One subsystem of PlantCoreMetabolism v1.3.0 (cropsinsilico/tissue-specific-FBA-models), a genome-scale metabolic model of an organism or community that the file does not name: 3 reactions and 5 genes.

1. HOMOSERKIN-RXN:Homoserine kinase, EC 2.7.1.39
   0.1 aATP + 0.9 ATP + HOMO-SER → 0.2 aADP + 0.8 ADP + 0.9 H+ + O-PHOSPHO-L-HOMOSERINE  (compartment p1)
   Genes: Glyma.14G001000 or Glyma.02G311600

2. THRESYN-RXN:Threonine synthase, EC 4.2.3.1
   O-PHOSPHO-L-HOMOSERINE + H2O → Pi + L-Threonine  (compartment p1)
   Genes: Glyma.17G052000 or Glyma.13G347100 or Glyma.15G027000

3. THRESYN-RXN:Threonine synthase, EC 4.2.3.1
   O-PHOSPHO-L-HOMOSERINE + H2O → Pi + L-Threonine  (compartment p2)
   Genes: Glyma.17G052000 or Glyma.13G347100 or Glyma.15G027000

Genes: Glyma.17G052000, Glyma.13G347100, Glyma.15G027000, Glyma.14G001000, Glyma.02G311600

Subsystem: threoninebiosynthesisfromhomoserine